A KEGG organism pathway
Organism: Luteibacter rhizovicinus DSM 16549 (Prokaryotes > Bacteria > other Gammaproteobacteria > Luteibacter) (part 7 of 8)
Derived from the reference map by orthology, which does not show that the pathway is active here.

## Further reactions
- 2-Polyprenyl-6-methoxy-1,4-benzoquinone <=> 2-Polyprenyl-3-methyl-6-methoxy-1,4-benzoquinone. 2-Polyprenyl-6-methoxy-1,4-benzoquinone + S-Adenosyl-L-methionine <=> 2-Polyprenyl-3-methyl-6-methoxy-1,4-benzoquinone + S-Adenosyl-L-homocysteine (R08774). Catalysed by demethylmenaquinone methyltransferase / 2-methoxy-6-polyprenyl-1,4-benzoquinol methylase: BJI69_05520.
- 2-Polyprenyl-3-methyl-6-methoxy-1,4-benzoquinone <=> 2-Polyprenyl-3-methyl-5-hydroxy-6-methoxy-1,4-benzoquinone. 2-Polyprenyl-3-methyl-6-methoxy-1,4-benzoquinone + Reduced acceptor + Oxygen <=> 2-Polyprenyl-3-methyl-5-hydroxy-6-methoxy-1,4-benzoquinone + Acceptor + H2O (R08775, EC 1.14.13.-). Catalysed by 3-demethoxyubiquinol 3-hydroxylase: BJI69_04830.
- Links Ubiquinol and Ubiquinone. 2 Ubiquinol + Oxygen + 4 H+ <=> 2 Ubiquinone + 2 H2O + 4 H+ (R11325, EC 7.1.1.7). Catalysed by cytochrome bd ubiquinol oxidase subunit I: BJI69_09740, BJI69_19055; cytochrome bd ubiquinol oxidase subunit II: BJI69_09745, BJI69_19060.
- Links Ubiquinol and Ubiquinone. 2 Ubiquinol + Oxygen + 8 H+ <=> 2 Ubiquinone + 2 H2O + 8 H+ (R11335, EC 7.1.1.3). Catalysed by cytochrome o ubiquinol oxidase subunit II: BJI69_06340; cytochrome o ubiquinol oxidase subunit I: BJI69_06335.
- meso-2,6-Diaminoheptanedioate <=> UDP-N-acetylmuramoyl-L-alanyl-gamma-D-glutamyl-meso-2,6-diaminopimelate. ATP + UDP-N-acetylmuramoyl-L-alanyl-D-glutamate + meso-2,6-Diaminoheptanedioate <=> ADP + Orthophosphate + UDP-N-acetylmuramoyl-L-alanyl-gamma-D-glutamyl-meso-2,6-diaminopimelate (R02788, EC 6.3.2.13). Catalysed by UDP-N-acetylmuramoyl-L-alanyl-D-glutamate--2,6-diaminopimelate ligase: BJI69_03720.
- UDP-N-acetylmuramoyl-L-alanyl-gamma-D-glutamyl-meso-2,6-diaminopimelate <=> UDP-N-acetylmuramoyl-L-alanyl-D-glutamyl-6-carboxy-L-lysyl-D-alanyl-D-alanine. ATP + UDP-N-acetylmuramoyl-L-alanyl-gamma-D-glutamyl-meso-2,6-diaminopimelate + D-Alanyl-D-alanine <=> ADP + Orthophosphate + UDP-N-acetylmuramoyl-L-alanyl-D-glutamyl-6-carboxy-L-lysyl-D-alanyl-D-alanine (R04617, EC 6.3.2.10). Catalysed by UDP-N-acetylmuramoyl-tripeptide--D-alanyl-D-alanine ligase: BJI69_03715.
- UDP-N-acetylmuramoyl-L-alanyl-D-glutamyl-6-carboxy-L-lysyl-D-alanyl-D-alanine <=> Undecaprenyl-diphospho-N-acetylmuramoyl-L-alanyl-D-glutamyl-meso-2,6-diaminopimeloyl-D-alanyl-D-alanine. UDP-N-acetylmuramoyl-L-alanyl-D-glutamyl-6-carboxy-L-lysyl-D-alanyl-D-alanine + di-trans,poly-cis-Undecaprenyl phosphate <=> UMP + Undecaprenyl-diphospho-N-acetylmuramoyl-L-alanyl-D-glutamyl-meso-2,6-diaminopimeloyl-D-alanyl-D-alanine (R05630, EC 2.7.8.13). Catalysed by phospho-N-acetylmuramoyl-pentapeptide-transferase: BJI69_03710.
- Undecaprenyl-diphospho-N-acetylmuramoyl-L-alanyl-D-glutamyl-meso-2,6-diaminopimeloyl-D-alanyl-D-alanine <=> Undecaprenyl-diphospho-N-acetylmuramoyl-(N-acetylglucosamine)-L-alanyl-D-glutamyl-meso-2,6-diaminopimeloyl-D-alanyl-D-alanine. Undecaprenyl-diphospho-N-acetylmuramoyl-L-alanyl-D-glutamyl-meso-2,6-diaminopimeloyl-D-alanyl-D-alanine + UDP-N-acetyl-alpha-D-glucosamine <=> Undecaprenyl-diphospho-N-acetylmuramoyl-(N-acetylglucosamine)-L-alanyl-D-glutamyl-meso-2,6-diaminopimeloyl-D-alanyl-D-alanine + UDP (R05032, EC 2.4.1.227). Catalysed by UDP-N-acetylglucosamine--N-acetylmuramyl-(pentapeptide) pyrophosphoryl-undecaprenol N-acetylglucosamine transferase: BJI69_03700.
- UDP-glucose <=> D-Glucose 1-phosphate. UDP-glucose + H2O <=> UMP + D-Glucose 1-phosphate (R00287, EC 3.6.1.9). Catalysed by nucleoside triphosphate diphosphatase: BJI69_02880.
- Sucrose <=> D-Glucose + D-Fructose. Sucrose + H2O <=> D-Fructose + D-Glucose (R00801, EC 3.2.1.20). Catalysed by alpha-glucosidase: BJI69_10725, BJI69_18230.
- UDP-glucose <=> alpha,alpha'-Trehalose 6-phosphate. UDP-glucose + alpha-D-Glucose 6-phosphate <=> UDP + alpha,alpha'-Trehalose 6-phosphate (R02737, EC 2.4.1.15). Catalysed by trehalose 6-phosphate synthase: BJI69_03380.
- alpha,alpha'-Trehalose 6-phosphate <=> alpha,alpha-Trehalose. alpha,alpha'-Trehalose 6-phosphate + H2O <=> alpha,alpha-Trehalose + Orthophosphate (R02778, EC 3.1.3.12). Catalysed by trehalose 6-phosphate phosphatase: BJI69_03375.
- Cellobiose <=> D-Glucose. Cellobiose + H2O <=> 2 D-Glucose (R00306, EC 3.2.1.21). Catalysed by beta-glucosidase: BJI69_06535, BJI69_07865, BJI69_18140.
- Cellodextrin <=> Cellobiose. Cellodextrin + (n-2) H2O <=> (n-2) D-Glucose + Cellobiose (R02887, EC 3.2.1.21). Catalysed by beta-glucosidase: BJI69_06535, BJI69_07865, BJI69_18140.
- beta-D-Glucoside <=> D-Glucose. beta-D-Glucoside + H2O <=> D-Glucose + ROH (R03527, EC 3.2.1.21). Catalysed by beta-glucosidase: BJI69_06535, BJI69_07865, BJI69_18140.
- D-Glucuronolactone <=> D-Glucarate. D-Glucuronolactone + NAD+ + 2 H2O <=> D-Glucarate + NADH + H+ (R02957, EC 1.2.1.3). Catalysed by aldehyde dehydrogenase (NAD+): BJI69_01035.
- L-Arabinono-1,4-lactone <=> L-Arabinonate. L-Arabinono-1,4-lactone + H2O <=> L-Arabinonate (R02526, EC 3.1.1.15). Catalysed by L-arabinonolactonase: BJI69_09270.
- O-Succinyl-L-homoserine <=> 2-Oxobutanoate. O-Succinyl-L-homoserine + H2O <=> 2-Oxobutanoate + Succinate + Ammonia (R00999, EC 2.5.1.48). Catalysed by cystathionine gamma-synthase: BJI69_02565.
- O-Succinyl-L-homoserine <=> L-Homocysteine. O-Succinyl-L-homoserine + Hydrogen sulfide <=> L-Homocysteine + Succinate (R01288, EC 2.5.1.48). Catalysed by cystathionine gamma-synthase: BJI69_02565.
- Indole-3-acetaldehyde <=> Indole-3-acetate. Indole-3-acetaldehyde + NAD+ + H2O <=> Indole-3-acetate + NADH + H+ (R02678, EC 1.2.1.3). Catalysed by aldehyde dehydrogenase (NAD+): BJI69_01035.
- (Indol-3-yl)acetamide <=> Indole-3-acetate. (Indol-3-yl)acetamide + H2O <=> Indole-3-acetate + Ammonia (R03096, EC 3.5.1.4). Catalysed by amidase: BJI69_15665, BJI69_19240.
- L-Formylkynurenine <=> Formylanthranilate. L-Formylkynurenine + H2O <=> Formylanthranilate + L-Alanine (R03936, EC 3.7.1.3). Catalysed by kynureninase: BJI69_00640.
- Anthranilate <=> L-Kynurenine. L-Kynurenine + H2O <=> Anthranilate + L-Alanine (R00987, EC 3.7.1.3). Catalysed by kynureninase: BJI69_00640.
- 3-Hydroxyanthranilate <=> Cinnavalininate. 2 3-Hydroxyanthranilate + 4 Oxygen <=> Cinnavalininate + 2 Superoxide + 2 Hydrogen peroxide + 2 H+ (R02670, EC 1.11.1.21, 1.11.1.6). Catalysed by catalase: BJI69_15340, BJI69_15760, BJI69_16760, BJI69_19085; catalase-peroxidase: BJI69_18450.
- Nicotinate D-ribonucleotide <=> Nicotinate. Nicotinate D-ribonucleotide + Diphosphate + ADP + Orthophosphate <=> Nicotinate + 5-Phospho-alpha-D-ribose 1-diphosphate + ATP + H2O + H+ (R01724, EC 6.3.4.21). Catalysed by nicotinate phosphoribosyltransferase: BJI69_16790.
- Nicotinate D-ribonucleotide <=> Deamino-NAD+. Deamino-NAD+ + H2O <=> AMP + Nicotinate D-ribonucleotide (R03004, EC 3.6.1.22, 3.6.1.9). Catalysed by NAD+ diphosphatase: BJI69_05915; nucleoside triphosphate diphosphatase: BJI69_02880.
- Nicotinate D-ribonucleotide <=> Nicotinate D-ribonucleoside. Nicotinate D-ribonucleotide + H2O <=> Nicotinate D-ribonucleoside + Orthophosphate (R03346, EC 3.1.3.5). Catalysed by 5'-nucleotidase: BJI69_01315; 5'-nucleotidase: BJI69_04215; 5'/3'-nucleotidase: BJI69_00155.
- NAD+ <=> NADP+. ATP + NAD+ <=> ADP + NADP+ (R00104, EC 2.7.1.23). Catalysed by NAD+ kinase: BJI69_01320.
- dGDP <=> dGTP. dGTP + Pyruvate <=> dGDP + Phosphoenolpyruvate (R01858, EC 2.7.1.40). Catalysed by pyruvate kinase: BJI69_11205.
- dGDP <=> dGMP. ATP + dGMP <=> ADP + dGDP (R02090, EC 2.7.4.8). Catalysed by guanylate kinase: BJI69_09850.
- dCDP <=> dCMP. ATP + dCMP <=> ADP + dCDP (R01665, EC 2.7.4.25). Catalysed by CMP/dCMP kinase: BJI69_15625.
- 4-Methyl-2-oxopentanoate <=> L-Leucine. L-Leucine + H2O + NAD+ <=> 4-Methyl-2-oxopentanoate + Ammonia + NADH + H+ (R01088, EC 1.4.1.9). Catalysed by leucine dehydrogenase: BJI69_01100.
- Links Enzyme N6-(lipoyl)lysine + 4-Methyl-2-oxopentanoate and [Dihydrolipoyllysine-residue (2-methylpropanoyl)transferase] S-(3-methylbutanoyl)dihydrolipoyllysine. 4-Methyl-2-oxopentanoate + Enzyme N6-(lipoyl)lysine <=> [Dihydrolipoyllysine-residue (2-methylpropanoyl)transferase] S-(3-methylbutanoyl)dihydrolipoyllysine + CO2 (R01702, EC 1.2.4.4). Catalysed by 2-oxoisovalerate dehydrogenase E1 component subunit alpha: BJI69_11155; 2-oxoisovalerate dehydrogenase E1 component subunit beta: BJI69_11150; 2-oxoisovalerate dehydrogenase E1 component: BJI69_01295.
- L-Alanine <=> Pyruvate. L-Alanine + NAD+ + H2O <=> Pyruvate + Ammonia + NADH + H+ (R00396, EC 1.4.1.1). Catalysed by alanine dehydrogenase: BJI69_20120.
- L-Alanine <=> D-Alanine (R00401, EC 5.1.1.1). Catalysed by alanine racemase: BJI69_00810.
- Formate <=> CO2. Formate + NAD+ <=> H+ + CO2 + NADH (R00519, EC 1.17.1.9). Catalysed by formate dehydrogenase major subunit: BJI69_17410, BJI69_17415; formate dehydrogenase iron-sulfur subunit: BJI69_17405; formate dehydrogenase subunit gamma: BJI69_17400.
- 4-Guanidinobutanamide <=> 4-Guanidinobutanoate. 4-Guanidinobutanamide + H2O <=> 4-Guanidinobutanoate + Ammonia (R03180, EC 3.5.1.4). Catalysed by amidase: BJI69_15665, BJI69_19240.
- Indole <=> L-Tryptophan. L-Serine + Indole <=> L-Tryptophan + H2O (R00674, EC 4.2.1.20). Catalysed by tryptophan synthase alpha chain: BJI69_15450; tryptophan synthase beta chain: BJI69_15445.
- Pyridoxal phosphate <=> Pyridoxamine phosphate. Pyridoxamine phosphate + H2O + Oxygen <=> Pyridoxal phosphate + Ammonia + Hydrogen peroxide (R00277, EC 1.4.3.5). Catalysed by pyridoxamine 5'-phosphate oxidase: BJI69_12795.
- D-Glucono-1,5-lactone <=> D-Glucose. D-Glucose + Ubiquinone <=> D-Glucono-1,5-lactone + Ubiquinol (R06620, EC 1.1.5.2). Catalysed by quinoprotein glucose dehydrogenase: BJI69_06970, BJI69_09025.
- D-Gluconic acid <=> 6-Phospho-D-gluconate. ATP + D-Gluconic acid <=> ADP + 6-Phospho-D-gluconate (R01737, EC 2.7.1.12). Catalysed by gluconokinase: BJI69_09045.
- O-Phospho-L-serine <=> L-Cysteine. O-Phospho-L-serine + Hydrogen sulfide <=> L-Cysteine + Orthophosphate (R07274, EC 2.5.1.47). Catalysed by cysteine synthase: BJI69_02575, BJI69_09655.
- Tryptamine <=> Indole-3-acetaldehyde. Tryptamine + H2O + Oxygen <=> Indole-3-acetaldehyde + Ammonia + Hydrogen peroxide (R02173, EC 1.4.3.4). Catalysed by monoamine oxidase: BJI69_02735.
- Thymidine <=> dTMP. ATP + Thymidine <=> ADP + dTMP (R01567, EC 2.7.1.21). Catalysed by thymidine kinase: BJI69_05470.
- dTTP <=> dTMP. dTTP + H2O <=> dTMP + Diphosphate (R11323, EC 3.6.1.9, 3.6.1.-). Catalysed by nucleoside triphosphate diphosphatase: BJI69_02880; nucleoside triphosphate pyrophosphatase: BJI69_12525.
- dTMP <=> Thymine. dTMP + H2O <=> Thymine + 2-Deoxy-D-ribose 1-phosphate (R12956, EC 3.2.2.10). Catalysed by pyrimidine/purine-5'-nucleotide nucleosidase: BJI69_13205.
- Thymidine <=> dTMP. dTMP + H2O <=> Thymidine + Orthophosphate (R01569, EC 3.1.3.5). Catalysed by 5'-nucleotidase: BJI69_01315; 5'-nucleotidase: BJI69_04215; 5'/3'-nucleotidase: BJI69_00155.
- 7,8-Diaminononanoate <=> 8-Amino-7-(carboxyamino)nonanoate. 7,8-Diaminononanoate + CO2 <=> 8-Amino-7-(carboxyamino)nonanoate (R12933, EC 6.3.3.3). Catalysed by dethiobiotin synthetase: BJI69_09415.
- 3-Hydroxypimeloyl-CoA <=> 3-Oxopimeloyl-CoA. 3-Hydroxypimeloyl-CoA + NAD+ <=> 3-Oxopimeloyl-CoA + NADH + H+ (R05305, EC 1.1.1.35). Catalysed by 3-hydroxyacyl-CoA dehydrogenase / enoyl-CoA hydratase / 3-hydroxybutyryl-CoA epimerase: BJI69_16115; 3-hydroxyacyl-CoA dehydrogenase: BJI69_18795.
- 3-Oxopimeloyl-CoA <=> Glutaryl-CoA. 3-Oxopimeloyl-CoA + CoA <=> Glutaryl-CoA + Acetyl-CoA (R05586, EC 2.3.1.16). Catalysed by acetyl-CoA acyltransferase: BJI69_18800.
- Biotin <=> Biotinyl-5'-AMP. ATP + Biotin <=> Diphosphate + Biotinyl-5'-AMP (R01074, EC 6.3.4.15). Catalysed by BirA family transcriptional regulator, biotin operon repressor / biotin---[acetyl-CoA-carboxylase] ligase: BJI69_11100.
- Biotinyl-5'-AMP <=> Holo-[carboxylase]. Biotinyl-5'-AMP + Apo-[carboxylase] <=> AMP + Holo-[carboxylase] (R05145, EC 6.3.4.15). Catalysed by BirA family transcriptional regulator, biotin operon repressor / biotin---[acetyl-CoA-carboxylase] ligase: BJI69_11100.
- HCO3- <=> CO2. HCO3- + H+ <=> CO2 + H2O (R10092, EC 4.2.1.1). Catalysed by carbonic anhydrase: BJI69_14900, BJI69_15030, BJI69_15205, BJI69_18280, BJI69_19260.
- alpha-Maltose 1-phosphate <=> Amylose. alpha-Maltose 1-phosphate + Amylose(n) <=> Orthophosphate + Amylose(n+2) (R09994, EC 2.4.99.16). Catalysed by starch synthase (maltosyl-transferring): BJI69_15585.
- Starch <=> Dextrin. Starch <=> Dextrin + Maltose (R02112, EC 3.2.1.1). Catalysed by maltose alpha-D-glucosyltransferase / alpha-amylase: BJI69_10720, BJI69_15590.
- Maltodextrin <=> Maltose. Maltodextrin + H2O <=> Maltose (R11262, EC 3.2.1.1). Catalysed by maltose alpha-D-glucosyltransferase / alpha-amylase: BJI69_10720, BJI69_15590.
- Maltose <=> D-Glucose. Maltose + H2O <=> 2 D-Glucose (R00028, EC 3.2.1.20). Catalysed by alpha-glucosidase: BJI69_10725, BJI69_18230.
- Maltose <=> alpha,alpha-Trehalose (R01557, EC 5.4.99.16). Catalysed by maltose alpha-D-glucosyltransferase / alpha-amylase: BJI69_10720, BJI69_15590.
- Maltose <=> D-Glucose. Amylose + n D-Glucose <=> n Maltose (R05196, EC 2.4.1.25). Catalysed by 4-alpha-glucanotransferase: BJI69_15610.
- S-Adenosyl-L-homocysteine <=> S-Inosyl-L-homocysteine. S-Adenosyl-L-homocysteine + H2O <=> S-Inosyl-L-homocysteine + Ammonia (R00193, EC 3.5.4.28). Catalysed by 5-methylthioadenosine/S-adenosylhomocysteine deaminase: BJI69_00755.
- 7,8-Dihydrobiopterin <=> Biopterin. 7,8-Dihydrobiopterin + NADP+ <=> Biopterin + NADPH + H+ (R12644, EC 1.5.1.33). Catalysed by pteridine reductase: BJI69_09340.
- Tetrahydrobiopterin <=> Biopterin. Tetrahydrobiopterin + 2 NADP+ <=> Biopterin + 2 NADPH + 2 H+ (R01812, EC 1.5.1.33). Catalysed by pteridine reductase: BJI69_09340.
- Tetrahydrobiopterin <=> 4a-Hydroxytetrahydrobiopterin. L-Phenylalanine + Tetrahydrobiopterin + Oxygen <=> L-Tyrosine + 4a-Hydroxytetrahydrobiopterin (R07211, EC 1.14.16.1). Catalysed by phenylalanine-4-hydroxylase: BJI69_06750.
- 4a-Hydroxytetrahydrobiopterin <=> Dihydrobiopterin. 4a-Hydroxytetrahydrobiopterin <=> Dihydrobiopterin + H2O (R04734, EC 4.2.1.96). Catalysed by 4a-hydroxytetrahydrobiopterin dehydratase: BJI69_14535.
- Tetrahydrobiopterin <=> 7,8-Dihydrobiopterin. Tetrahydrobiopterin + NADP+ <=> 7,8-Dihydrobiopterin + NADPH + H+ (R11765, EC 1.5.1.3, 1.5.1.33). Catalysed by dihydrofolate reductase: BJI69_01520; pteridine reductase: BJI69_09340.
- Naringenin 7-O-beta-D-glucoside <=> Naringin. Naringin + H2O <=> Naringenin 7-O-beta-D-glucoside + beta-L-Rhamnose (R13064, EC 3.2.1.40). Catalysed by alpha-L-rhamnosidase: BJI69_09005.
- Naringenin <=> Naringenin 7-O-beta-D-glucoside. Naringenin 7-O-beta-D-glucoside + H2O <=> Naringenin + beta-D-Glucose (R13081, EC 3.2.1.21). Catalysed by beta-glucosidase: BJI69_06535, BJI69_07865, BJI69_18140.
- Tyramine <=> 4-Hydroxyphenylacetaldehyde. Tyramine + H2O + Oxygen <=> 4-Hydroxyphenylacetaldehyde + Ammonia + Hydrogen peroxide (R02382, EC 1.4.3.4). Catalysed by monoamine oxidase: BJI69_02735.
- (S)-4-Hydroxymandelonitrile <=> Dhurrin. Dhurrin + H2O <=> (S)-4-Hydroxymandelonitrile + beta-D-Glucose (R10035, EC 3.2.1.21). Catalysed by beta-glucosidase: BJI69_06535, BJI69_07865, BJI69_18140.
- N-Acylsphingosine <=> Glucosylceramide. Glucosylceramide + H2O <=> D-Glucose + N-Acylsphingosine (R01498, EC 3.2.1.45). Catalysed by glucosylceramidase: BJI69_06150.
- S-(Hydroxymethyl)glutathione <=> S-Formylglutathione. S-(Hydroxymethyl)glutathione + NAD+ <=> S-Formylglutathione + NADH + H+ (R06983, EC 1.1.1.284). Catalysed by S-(hydroxymethyl)glutathione dehydrogenase / alcohol dehydrogenase: BJI69_15995.
- S-Formylglutathione <=> Formate. S-Formylglutathione + H2O <=> Formate + Glutathione (R00527, EC 3.1.2.12). Catalysed by S-formylglutathione hydrolase: BJI69_00965.
- Molybdoenzyme molybdenum cofactor <=> Guanylyl molybdenum cofactor. Molybdoenzyme molybdenum cofactor + GTP <=> Guanylyl molybdenum cofactor + Diphosphate (R11581, EC 2.7.7.77). Catalysed by molybdenum cofactor guanylyltransferase: BJI69_04015.
- Molybdoenzyme molybdenum cofactor <=> Cytidylyl molybdenum cofactor. Molybdoenzyme molybdenum cofactor + CTP <=> Cytidylyl molybdenum cofactor + Diphosphate (R11582, EC 2.7.7.76). Catalysed by molybdenum cofactor cytidylyltransferase: BJI69_02360.
- Dopamine <=> 3,4-Dihydroxyphenylacetaldehyde. Dopamine + H2O + Oxygen <=> 3,4-Dihydroxyphenylacetaldehyde + Ammonia + Hydrogen peroxide (R04300, EC 1.4.3.4). Catalysed by monoamine oxidase: BJI69_02735.
- 3-Methoxytyramine <=> 3-Methoxy-4-hydroxyphenylacetaldehyde. 3-Methoxytyramine + H2O + Oxygen <=> 3-Methoxy-4-hydroxyphenylacetaldehyde + Hydrogen peroxide + Ammonia (R04890, EC 1.4.3.4). Catalysed by monoamine oxidase: BJI69_02735.
- Propanoate <=> Propanoyl-CoA. ATP + Propanoate + CoA <=> AMP + Diphosphate + Propanoyl-CoA (R00925, EC 6.2.1.1, 6.2.1.17). Catalysed by acetyl-CoA synthetase: BJI69_07165; propionyl-CoA synthetase: BJI69_12295.
- Propanoate <=> Propanoyl phosphate. ATP + Propanoate <=> ADP + Propanoyl phosphate (R01353, EC 2.7.2.1). Catalysed by acetate kinase: BJI69_20180.
- D-Tagatose 6-phosphate <=> D-Tagatose 1,6-bisphosphate. D-Tagatose 6-phosphate + ATP <=> D-Tagatose 1,6-bisphosphate + ADP (R03236, EC 2.7.1.11). Catalysed by ATP-dependent phosphofructokinase / diphosphate-dependent phosphofructokinase: BJI69_10020.
- myo-Inositol 4-phosphate <=> myo-Inositol. myo-Inositol 4-phosphate + H2O <=> myo-Inositol + Orthophosphate (R01186, EC 3.1.3.25). Catalysed by myo-inositol-1(or 4)-monophosphatase: BJI69_11690.
- N-Carbamoylputrescine <=> Putrescine. N-Carbamoylputrescine + H2O <=> Putrescine + CO2 + Ammonia (R01152, EC 3.5.1.53). Catalysed by N-carbamoylputrescine amidase: BJI69_14560.
- 4-Aminobutyraldehyde <=> 4-Aminobutanoate. 4-Aminobutyraldehyde + NADP+ + H2O <=> 4-Aminobutanoate + NADPH + H+ (R01986, EC 1.2.1.3). Catalysed by aldehyde dehydrogenase (NAD+): BJI69_01035.
- 4-Aminobutyraldehyde <=> 4-Aminobutanoate. 4-Aminobutyraldehyde + NAD+ + H2O <=> 4-Aminobutanoate + NADH + H+ (R02549, EC 1.2.1.3). Catalysed by aldehyde dehydrogenase (NAD+): BJI69_01035.
- L-Noradrenaline <=> 3,4-Dihydroxymandelaldehyde. L-Noradrenaline + H2O + Oxygen <=> 3,4-Dihydroxymandelaldehyde + Ammonia + Hydrogen peroxide (R02532, EC 1.4.3.4). Catalysed by monoamine oxidase: BJI69_02735.
- 3,4-Dihydroxymandelaldehyde <=> L-Adrenaline. L-Adrenaline + H2O + Oxygen <=> 3,4-Dihydroxymandelaldehyde + Methylamine + Hydrogen peroxide (R02919, EC 1.4.3.4). Catalysed by monoamine oxidase: BJI69_02735.
- L-Metanephrine <=> 3-Methoxy-4-hydroxyphenylglycolaldehyde. L-Metanephrine + H2O + Oxygen <=> 3-Methoxy-4-hydroxyphenylglycolaldehyde + Hydrogen peroxide + Methylamine (R04894, EC 1.4.3.4). Catalysed by monoamine oxidase: BJI69_02735.
- 3,4-Dihydroxymandelaldehyde <=> 3,4-Dihydroxyphenylethyleneglycol. 3,4-Dihydroxyphenylethyleneglycol + NAD+ <=> 3,4-Dihydroxymandelaldehyde + NADH + H+ (R04880, EC 1.1.1.1). Catalysed by S-(hydroxymethyl)glutathione dehydrogenase / alcohol dehydrogenase: BJI69_15995.
- L-Normetanephrine <=> 3-Methoxy-4-hydroxyphenylglycolaldehyde. L-Normetanephrine + H2O + Oxygen <=> 3-Methoxy-4-hydroxyphenylglycolaldehyde + Ammonia + Hydrogen peroxide (R04893, EC 1.4.3.4). Catalysed by monoamine oxidase: BJI69_02735.
- Creatinine <=> N-Methylhydantoin. Creatinine + H2O <=> N-Methylhydantoin + Ammonia (R02922, EC 3.5.4.21). Catalysed by cytosine/creatinine deaminase: BJI69_10005.
- L-Glutamate 5-semialdehyde <=> L-Glutamate. L-Glutamate 5-semialdehyde + NAD+ + H2O <=> L-Glutamate + NADH + H+ (R00245, EC 1.2.1.88). Catalysed by RHH-type transcriptional regulator, proline utilization regulon repressor / proline dehydrogenase / delta 1-pyrroline-5-carboxylate dehydrogenase: BJI69_09440.
- 3'-Phosphoadenylyl sulfate <=> Adenylyl sulfate. 3'-Phosphoadenylyl sulfate + H2O <=> Adenylyl sulfate + Orthophosphate (R00508, EC 3.1.3.7). Catalysed by 3'(2'), 5'-bisphosphate nucleotidase: BJI69_02885.
- Parapyruvate <=> Pyruvate. Parapyruvate <=> 2 Pyruvate (R00008, EC 4.1.3.17). Catalysed by 4-hydroxy-4-methyl-2-oxoglutarate aldolase: BJI69_03970, BJI69_16460.
- Raffinose <=> Sucrose. Raffinose + H2O <=> D-Galactose + Sucrose (R01103, EC 3.2.1.22). Catalysed by alpha-galactosidase: BJI69_06900, BJI69_17505, BJI69_17550, BJI69_19720.
- Melibiose <=> D-Glucose. Melibiose + H2O <=> D-Galactose + D-Glucose (R01101, EC 3.2.1.22). Catalysed by alpha-galactosidase: BJI69_06900, BJI69_17505, BJI69_17550, BJI69_19720.
- D-Gal alpha 1->6D-Gal alpha 1->6D-Glucose <=> D-Galactose. D-Gal alpha 1->6D-Gal alpha 1->6D-Glucose + H2O <=> D-Galactose + Melibiose (R05549, EC 3.2.1.22). Catalysed by alpha-galactosidase: BJI69_06900, BJI69_17505, BJI69_17550, BJI69_19720.
- Raffinose <=> Stachyose. Stachyose + H2O <=> Raffinose + D-Galactose (R03634, EC 3.2.1.22). Catalysed by alpha-galactosidase: BJI69_06900, BJI69_17505, BJI69_17550, BJI69_19720.
- sn-Glycerol 3-phosphate <=> Glycerone phosphate. sn-Glycerol 3-phosphate + NAD+ <=> Glycerone phosphate + NADH + H+ (R00842, EC 1.1.1.94). Catalysed by glycerol-3-phosphate dehydrogenase (NAD(P)+): BJI69_05410.
- sn-Glycerol 3-phosphate <=> Glycerone phosphate. sn-Glycerol 3-phosphate + NADP+ <=> Glycerone phosphate + NADPH + H+ (R00844, EC 1.1.1.94). Catalysed by glycerol-3-phosphate dehydrogenase (NAD(P)+): BJI69_05410.
- sn-Glycerol 3-phosphate <=> Glycerol. ATP + Glycerol <=> ADP + sn-Glycerol 3-phosphate (R00847, EC 2.7.1.30). Catalysed by glycerol kinase: BJI69_10125.
- sn-Glycerol 3-phosphate <=> Glycerone phosphate. sn-Glycerol 3-phosphate + FAD <=> Glycerone phosphate + FADH2 (R00848, EC 1.1.5.3). Catalysed by glycerol-3-phosphate dehydrogenase: BJI69_10115.
- 1-Organyl-2-lyso-sn-glycero-3-phosphocholine <=> 1-Radyl-2-acyl-sn-glycero-3-phosphocholine. 1-Radyl-2-acyl-sn-glycero-3-phosphocholine + H2O <=> 1-Organyl-2-lyso-sn-glycero-3-phosphocholine + Carboxylate (R07387, EC 3.1.1.4). Catalysed by phospholipase A1/A2: BJI69_00585.
- 1,2-Diacyl-sn-glycerol <=> Phosphatidate. ATP + 1,2-Diacyl-sn-glycerol <=> ADP + Phosphatidate (R02240, EC 2.7.1.107). Catalysed by diacylglycerol kinase (ATP): BJI69_01575.
- 1,2-Diacyl-sn-glycerol <=> 3-D-Glucosyl-1,2-diacylglycerol. UDP-glucose + 1,2-Diacyl-sn-glycerol <=> UDP + 3-D-Glucosyl-1,2-diacylglycerol (R02689, EC 2.4.1.315). Catalysed by processive 1,2-diacylglycerol beta-glucosyltransferase: BJI69_00355.
- 3-D-Glucosyl-1,2-diacylglycerol <=> Diglucosyldiacylglycerol. 3-D-Glucosyl-1,2-diacylglycerol + UDP-glucose <=> Diglucosyldiacylglycerol + UDP (R04377, EC 2.4.1.315). Catalysed by processive 1,2-diacylglycerol beta-glucosyltransferase: BJI69_00355.
- N-Acetyl-D-glucosamine 6-phosphate <=> D-Glucosamine 6-phosphate. N-Acetyl-D-glucosamine 6-phosphate + H2O <=> D-Glucosamine 6-phosphate + Acetate (R02059, EC 3.5.1.25). Catalysed by N-acetylglucosamine-6-phosphate deacetylase: BJI69_07790.
- 3-(Methylthio)propanoate <=> 1,2-Dihydroxy-5-(methylthio)pent-1-en-3-one. 1,2-Dihydroxy-5-(methylthio)pent-1-en-3-one + Oxygen <=> 3-(Methylthio)propanoate + Formate + CO (R07363, EC 1.13.11.53). Catalysed by 1,2-dihydroxy-3-keto-5-methylthiopentene dioxygenase: BJI69_18850.
- Phytic acid <=> Inositol 1,2,3,5,6-pentakisphosphate. Phytic acid + H2O <=> Inositol 1,2,3,5,6-pentakisphosphate + Orthophosphate (R03372, EC 3.1.3.26). Catalysed by 4-phytase / acid phosphatase: BJI69_17270.
- Lactosylceramide <=> Globotriaosylceramide. H2O + Globotriaosylceramide <=> D-Galactose + Lactosylceramide (R05961, EC 3.2.1.22). Catalysed by alpha-galactosidase: BJI69_06900, BJI69_17505, BJI69_17550, BJI69_19720.
- Globotriaosylceramide <=> Globoside. H2O + Globoside <=> N-Acetyl-D-galactosamine + Globotriaosylceramide (R05963, EC 3.2.1.52). Catalysed by hexosaminidase: BJI69_07855.
- GM3 <=> GM2. GM2 + H2O <=> GM3 + N-Acetyl-D-galactosamine (R06004, EC 3.2.1.52). Catalysed by hexosaminidase: BJI69_07855.
- CDP-diacylglycerol <=> Phosphatidylglycerophosphate. CDP-diacylglycerol + sn-Glycerol 3-phosphate <=> CMP + Phosphatidylglycerophosphate (R01801, EC 2.7.8.5). Catalysed by CDP-diacylglycerol---glycerol-3-phosphate 3-phosphatidyltransferase: BJI69_14110.
- Phosphatidylglycerophosphate <=> Phosphatidylglycerol. Phosphatidylglycerophosphate + H2O <=> Phosphatidylglycerol + Orthophosphate (R02029, EC 3.1.3.27). Catalysed by phosphatidylglycerophosphatase A: BJI69_02925.
- Cardiolipin <=> Phosphatidylglycerol. 2 Phosphatidylglycerol <=> Cardiolipin + Glycerol (R07390, EC 2.7.8.-). Catalysed by cardiolipin synthase A/B: BJI69_10890, BJI69_16835.
- Cardiolipin <=> Phosphatidylglycerol. Phosphatidylglycerol + Phosphatidylethanolamine <=> Cardiolipin + Ethanolamine (R11062, EC 2.7.8.-). Catalysed by cardiolipin synthase C: BJI69_08425.
- D-Glucose 6-phosphate <=> D-Glucose. ATP + D-Glucose <=> ADP + D-Glucose 6-phosphate (R00299, EC 2.7.1.2). Catalysed by glucokinase: BJI69_05395, BJI69_07845.
- D-Glucose 6-phosphate <=> D-Fructose 6-phosphate (R00771, EC 5.3.1.9). Catalysed by glucose-6-phosphate isomerase: BJI69_00220.
- Lactosylceramide sulfate <=> Gangliotriaosylceramide-II3 sulfate. Gangliotriaosylceramide-II3 sulfate + H2O <=> Lactosylceramide sulfate + N-Acetyl-D-galactosamine (R12963, EC 3.2.1.52). Catalysed by hexosaminidase: BJI69_07855.
- Glutathione <=> Cys-Gly. Glutathione + H2O <=> Cys-Gly + L-Glutamate (R00494, EC 3.4.19.13). Catalysed by gamma-glutamyltranspeptidase / glutathione hydrolase: BJI69_02135.
- Cys-Gly <=> Glycine + L-Cysteine. Cys-Gly + H2O <=> L-Cysteine + Glycine (R00899, EC 3.4.11.1, 3.4.11.2). Catalysed by leucyl aminopeptidase: BJI69_02495, BJI69_10325; aminopeptidase N: BJI69_08650.
- Glutathione <=> (5-L-Glutamyl)-L-amino acid. Glutathione + L-Amino acid <=> Cys-Gly + (5-L-Glutamyl)-L-amino acid (R01262, EC 2.3.2.2). Catalysed by gamma-glutamyltranspeptidase / glutathione hydrolase: BJI69_02135.
- Glutathione <=> R-S-Glutathione. RX + Glutathione <=> Halide + R-S-Glutathione (R03522, EC 2.5.1.18). Catalysed by glutathione S-transferase: BJI69_00985, BJI69_01300, BJI69_04580, BJI69_04990, BJI69_06785, BJI69_08095, BJI69_08290.
- R-S-Glutathione <=> R-S-Cysteinylglycine. R-S-Glutathione + H2O <=> R-S-Cysteinylglycine + L-Glutamate (R03916, EC 2.3.2.2). Catalysed by gamma-glutamyltranspeptidase / glutathione hydrolase: BJI69_02135.
- R-S-Cysteinylglycine <=> S-Substituted L-cysteine. R-S-Cysteinylglycine + H2O <=> S-Substituted L-cysteine + Glycine (R04951, EC 3.4.11.1, 3.4.11.2). Catalysed by leucyl aminopeptidase: BJI69_02495, BJI69_10325; aminopeptidase N: BJI69_08650.
- Glutathione disulfide <=> Glutathione. 2 Glutathione + NADP+ <=> Glutathione disulfide + NADPH + H+ (R00115, EC 1.8.1.7). Catalysed by glutathione reductase (NADPH): BJI69_00900.
- Glutathione disulfide <=> Glutathione. Hydrogen peroxide + 2 Glutathione <=> Glutathione disulfide + 2 H2O (R00274, EC 1.11.1.9). Catalysed by glutathione peroxidase: BJI69_16810.
- Glutathione disulfide <=> Glutathione. 2 Glutathione + ROOH <=> Glutathione disulfide + H2O + ROH (R12578, EC 1.11.1.27). Catalysed by glutaredoxin/glutathione-dependent peroxiredoxin: BJI69_21190.
- L-Fucose <=> L-Fucono-1,5-lactone. L-Fucose + NAD+ <=> L-Fucono-1,5-lactone + NADH + H+ (R08926, EC 1.1.1.122). Catalysed by D-threo-aldose 1-dehydrogenase: BJI69_18690.
- Nitroalkane <=> Nitrite. Ethylnitronate + Oxygen + Reduced FMN <=> Acetaldehyde + Nitrite + FMN + H2O (R00025, EC 1.13.12.16). Catalysed by nitronate monooxygenase: BJI69_06880.
- Peptide <=> L-Proline. Peptide + H2O <=> L-Proline + Peptide (R00135, EC 3.4.11.5). Catalysed by proline iminopeptidase: BJI69_02205, BJI69_13360.
- 4-Carboxy-4-hydroxy-2-oxoadipate <=> Oxaloacetate. 4-Carboxy-4-hydroxy-2-oxoadipate <=> Oxaloacetate + Pyruvate (R00350, EC 4.1.3.17). Catalysed by 4-hydroxy-4-methyl-2-oxoglutarate aldolase: BJI69_03970, BJI69_16460.
- 4-Hydroxy-2-oxoglutarate <=> Glyoxylate. 4-Hydroxy-2-oxoglutarate <=> Pyruvate + Glyoxylate (R00470, EC 4.1.3.42). Catalysed by 2-dehydro-3-deoxyphosphogluconate aldolase / (4S)-4-hydroxy-2-oxoglutarate aldolase: BJI69_07820.
- L-Asparagine <=> L-Aspartate. L-Asparagine + H2O <=> L-Aspartate + Ammonia (R00485, EC 3.5.1.1). Catalysed by L-asparaginase: BJI69_12685.
- L-Asparagine <=> L-Aspartate. ATP + L-Aspartate + L-Glutamine + H2O <=> AMP + Diphosphate + L-Asparagine + L-Glutamate (R00578, EC 6.3.5.4). Catalysed by asparagine synthase (glutamine-hydrolysing): BJI69_13775, asnB (BJI69_15535).
- ITP <=> IDP. ITP + H2O <=> IDP + Orthophosphate (R00719, EC 3.6.1.73). Catalysed by inosine/xanthosine triphosphatase: BJI69_18610.
- ITP <=> IMP. ITP + H2O <=> IMP + Diphosphate (R00720, EC 3.6.1.66). Catalysed by XTP/dITP diphosphohydrolase: BJI69_09780; nucleoside triphosphate diphosphatase: BJI69_02880.
- ITP <=> IDP. ATP + IDP <=> ADP + ITP (R00722, EC 2.7.4.6). Catalysed by nucleoside-diphosphate kinase: BJI69_18785.
- Ethanol <=> Acetaldehyde. Ethanol + NADP+ <=> Acetaldehyde + NADPH + H+ (R00746, EC 1.1.1.2). Catalysed by alcohol dehydrogenase (NADP+): BJI69_07125; alcohol dehydrogenase (NADP+): BJI69_07295, BJI69_20980.

The pathway described above: Metabolic pathways - Luteibacter rhizovicinus DSM 16549
KEGG pathway lrz01100
